Glucosinolate biosynthesis in Desulfovibrio vulgaris (strain RCH1)
Subsystem of Path2Models BMID000000142578, a genome-scale metabolic model of Desulfovibrio vulgaris (strain RCH1). It holds 3 reactions and 2 genes.
The model assigns no subsystems; reactions are grouped by the KEGG pathway of their KEGG reaction, so a group may be only a fragment of its pathway. Arrows are two-way because the pipeline did not curate directions.

1. L-Valine:2-oxoglutarate aminotransferase, EC 2.6.1.42, 2.6.1.6
   3-methyl-2-oxobutanoate + L-glutamate <=> L-valine zwitterion + 2-oxoglutarate  (intracellular)
   Genes: Deval_2815 or Deval_2954

2. L-Isoleucine:2-oxoglutarate aminotransferase, EC 2.6.1.42, 2.6.1.67
   2-oxoglutarate + L-isoleucine zwitterion <=> (S)-3-methyl-2-oxovalerate + L-glutamate  (intracellular)
   Genes: Deval_2815 or Deval_2954

3. L-Leucine:2-oxoglutarate aminotransferase, EC 2.6.1.42, 2.6.1.6, 2.6.1.67
   4-methyl-2-oxopentanoate + L-glutamate <=> L-leucine zwitterion + 2-oxoglutarate  (intracellular)
   Genes: Deval_2815 or Deval_2954